One subsystem of GCF_022693575.1 (pascalaldo/bigg_models_data), a genome-scale metabolic model of an organism or community that the file does not name: 9 reactions and 15 genes.
The model file names no subsystems; reactions are grouped by the subsystem or pathway that their identifiers have in BiGG, VMH, KEGG or MetaCyc, so a group may be only a fragment of its pathway.

reaction | equation | compartment | EC | gene rule | PMID
Alanine racemase | L-Alanine <-> D-Alanine | cytosol | 5.1.1.1 | CLOINNGCF_022693575_02380 or CLOINNGCF_022693575_07070 or CLOINNGCF_022693575_15665 | -
L-alanine transaminase | 2-Oxoglutarate + L-Alanine <-> L-Glutamate + Pyruvate | cytosol | 2.6.1.2 | CLOINNGCF_022693575_06720 or CLOINNGCF_022693575_16175 | -
Aspartate transaminase | 2-Oxoglutarate + L-Aspartate <-> L-Glutamate + Oxaloacetate | cytosol | 2.6.1.1 | CLOINNGCF_022693575_02530 or CLOINNGCF_022693575_17675 | -
E L-alanine-alpha-keto acid aminotransferase | L-Alanine + Oxaloacetate <-> L-Aspartate + Pyruvate | cytosol | 2.6.1.12 | CLOINNGCF_022693575_05780 | -
Asparagine synthase (glutamine-hydrolysing) | L-Aspartate + ATP + L-Glutamine + H2O -> AMP + L-Asparagine + L-Glutamate + H+ + Diphosphate | cytosol | 6.3.5.4 | CLOINNGCF_022693575_09230 or CLOINNGCF_022693575_18060 or CLOINNGCF_022693575_18560 | -
L-asparaginase | L-Asparagine + H2O -> L-Aspartate + Ammonium | cytosol | 3.5.1.1, 3.5.1.38, 3.5.5.4 | CLOINNGCF_022693575_06055 or CLOINNGCF_022693575_18560 | -
Asparagine synthetase | L-Aspartate + ATP + Ammonium -> AMP + L-Asparagine + H+ + Diphosphate | cytosol | 6.3.1.1, 6.3.5.4 | CLOINNGCF_022693575_04745 | -
Aspartate racemase | D-Aspartate <-> L-Aspartate | cytosol | 5.1.1.13 | CLOINNGCF_022693575_17065 | -
L-aspartase | L-Aspartate -> Fumarate + Ammonium | cytosol | 4.3.1.1 | CLOINNGCF_022693575_18000 | -

Genes: CLOINNGCF_022693575_02380, CLOINNGCF_022693575_07070, CLOINNGCF_022693575_15665, CLOINNGCF_022693575_06720, CLOINNGCF_022693575_16175, CLOINNGCF_022693575_06055, CLOINNGCF_022693575_18560, CLOINNGCF_022693575_09230, CLOINNGCF_022693575_18060, CLOINNGCF_022693575_04745, CLOINNGCF_022693575_17065, CLOINNGCF_022693575_18000, CLOINNGCF_022693575_02530, CLOINNGCF_022693575_17675, CLOINNGCF_022693575_05780

Subsystem: Alanine and Aspartate Metabolism